gapseq_com (YunliEricHsieh/IMIC): 3,8-divinyl-chlorophyllide a biosynthesis II (anaerobic)
Organism: an organism or community that the file does not name
3 reactions and 11 genes.
The model file names no subsystems; reactions are grouped by the subsystem or pathway that their identifiers have in BiGG, VMH, KEGG or MetaCyc, so a group may be only a fragment of its pathway.

1. Uroporphyrinogen-III carboxy-lyase (MNXR105140_c8)
   4 H+-c0 + UroporphyrinogenIII-c0 → 4 CO2-c0 + CoproporphyrinogenIII-c0  (c 8)
   Genes: HLX50_11865

2. coproporphyrinogen-III:S-adenosyl-L-methionine oxidoreductase(decarboxylating) (MNXR190830_c8)
   2 S-Adenosyl-L-methionine-c0 + CoproporphyrinogenIII-c0 → 2 5'-Deoxyadenosine-c0 + 2 CO2-c0 + ProtoporphyrinogenIX-c0 + 2 L-Methionine-c0  (c 8)
   Genes: HLX50_07990 or HLX50_08530 or HLX50_11260 or HLX50_17800 or HLX50_22230

3. Uroporphyrinogen I carboxy-lyase (MNXR146717_c8)
   4 H+-c0 + UroporphyrinogenI-c0 → 4 CO2-c0 + CoproporphyrinogenI-c0  (c 8)
   Genes: HLX50_05355 or HLX50_09775 or HLX50_10420 or HLX50_18945 or HLX50_19225